Reactions with no subsystem in Aciduliprofundum boonei (strain DSM 19572 / T469) (part 1 of 2)
Subsystem of Path2Models BMID000000141963, a genome-scale metabolic model of Aciduliprofundum boonei (strain DSM 19572 / T469). It holds 218 reactions and 194 genes.

1. citrate oxaloacetate-lyase (forming acetate from the pro-S carboxymethyl group of citrate), EC 4.1.3.6
   citrate <=> acetate + oxaloacetate  (intracellular)
   Genes: ABOO_RS04880 [Aboo_0968] or ABOO_RS04885 [Aboo_0969] or citF [Aboo_0970] or ABOO_RS07405 [Aboo_1467] or MetaCyc_GJNL_997_MONOMER or MetaCyc_GJNL_998_MONOMER or MetaCyc_GJNL_999_MONOMER

2. O3-acetyl-L-serine:thiosulfate 2-amino-2-carboxyethyltransferase (reducing, L-cysteine-forming), EC 2.5.1.47, 2.5.1.49, 4.2.99.8
   H(+) + thioredoxin + trioxidosulfanidosulfate(1-) + O-acetyl-L-serine zwitterion <=> thioredoxin disulfide + acetate + L-cysteine zwitterion + HSO(3)(-)  (intracellular)
   Genes: ABOO_RS06365 [Aboo_1260]

3. MNXR20229_i, EC 2.8.3.10
   citrate + a [citrate-lyase] (acetyl form) <=> a [citrate-lyase] (citryl form) + acetate  (intracellular)
   Genes: MetaCyc_GJNL_997_MONOMER or MetaCyc_GJNL_998_MONOMER or MetaCyc_GJNL_999_MONOMER

4. MNXR20228_i, EC 4.1.3.34
   oxaloacetate + a [citrate-lyase] (acetyl form) <=> a [citrate-lyase] (citryl form)  (intracellular)
   Genes: MetaCyc_GJNL_997_MONOMER or MetaCyc_GJNL_998_MONOMER or MetaCyc_GJNL_999_MONOMER

5. MNXR24160_i, EC 2.8.1.7
   L-cysteine zwitterion + an L-cysteine desulfurase <=> L-alanine zwitterion + an [L-cysteine desulfurase]-S-sulfanyl-L-cysteine  (intracellular)

6. MNXR22178_i, EC 2.8.1.11
   a carboxy-adenylated small subunit of molybdopterin synthase + an [L-cysteine desulfurase]-S-sulfanyl-L-cysteine <=> a thiocarboxylated small subunit of molybdopterin synthase + AMP + an L-cysteine desulfurase  (intracellular)

7. MNXR63500_i, EC 2.8.1.12
   2 a small subunit of molybdopterin synthase + molybdopterin(3-) <=> 2 a thiocarboxylated small subunit of molybdopterin synthase + precursor Z + H2O  (intracellular)
   Genes: MetaCyc_GJNL_113_MONOMER

8. MNXR9544_i, EC 4.1.99.18
   diphosphate(3-) + precursor Z <=> GTP  (intracellular)
   Genes: MetaCyc_GJNL_1242_MONOMER

9. MNXR23192_i
   H(+) + HSO(3)(-) <=> HSO(3)(-)  (intracellular)

10. 2'-Deoxyribonucleoside diphosphate:oxidized-thioredoxin 2'-oxidoreductase, EC 1.17.4.1
   thioredoxin + ribonucleoside diphosphate <=> thioredoxin disulfide + H2O + 2'-deoxyribonucleoside diphosphate  (intracellular)
   Genes: MetaCyc_GJNL_944_MONOMER or MetaCyc_GJNL_1198_MONOMER

11. MNXR63926_i, EC 1.11.1.15
   thioredoxin + alkyl hydroperoxide <=> thioredoxin disulfide + H2O + a primary alcohol  (intracellular)
   Genes: MetaCyc_GJNL_908_MONOMER

12. MNXR61450_i, EC 1.11.1.15
   [protein]-disulfide + H2O + a primary alcohol <=> alkyl hydroperoxide + 2 peptidyl-cysteine  (intracellular)
   Genes: MetaCyc_GJNL_908_MONOMER

13. Carboxylic-ester hydrolase, EC 3.1.1.1
   H(+) + fatty acid anion + a primary alcohol <=> carboxylic ester + H2O  (intracellular)
   Genes: MetaCyc_GJNL_1443_MONOMER

14. Glycerophosphodiester glycerophosphohydrolase, EC 3.1.4.46
   H2O + glycerol 1-phosphodiester <=> H(+) + sn-glycerol 3-phosphate(2-) + a primary alcohol  (intracellular)
   Genes: MetaCyc_GJNL_104_MONOMER or MetaCyc_GJNL_910_MONOMER

15. MNXR63900_i, EC 1.1.5.3
   L-glutamine residue + sn-glycerol 3-phosphate(2-) <=> an ubiquinol + glycerone phosphate  (intracellular)

16. MNXR63948_i, EC 1.3.5.2, 1.3.99.11
   (S)-dihydroorotate + L-glutamine residue <=> an ubiquinol + orotate  (intracellular)
   Genes: MetaCyc_GJNL_856_MONOMER

17. MNXR62045_i, EC 1.6.5.3
   5 H(+) + NADH(2-) + L-glutamine residue <=> 4 H(+) + an ubiquinol + NAD(+)  (intracellular)
   Genes: MetaCyc_GJNL_84_MONOMER or MetaCyc_GJNL_388_MONOMER or MetaCyc_GJNL_393_MONOMER or MetaCyc_GJNL_689_MONOMER or MetaCyc_GJNL_693_MONOMER or MetaCyc_GJNL_797_MONOMER or MetaCyc_GJNL_830_MONOMER

18. MNXR64189_i, EC 1.3.5.1
   succinate(2-) + L-glutamine residue <=> an ubiquinol + fumarate(2-)  (intracellular)
   Genes: MetaCyc_GJNL_1014_MONOMER

19. succinate:acceptor oxidoreductase, EC 1.3.99.1
   AH2 + fumarate(2-) <=> succinate(2-) + an oxidized electron acceptor  (intracellular)
   Genes: ABOO_RS04965 [Aboo_0982]

20. hydrogen:(acceptor) oxidoreductase, EC 1.12.1.2, 1.12.2.1, 1.12.99.6
   AH2 <=> an oxidized electron acceptor + H2  (intracellular)
   Genes: MetaCyc_GJNL_687_MONOMER

21. MNXR62000_i
   pyruvate + AH2 <=> (S)-lactate + an oxidized electron acceptor  (intracellular)
   Genes: MetaCyc_GJNL_618_MONOMER

22. (R)-2-hydroxy-acid:acceptor 2-oxidoreductase, EC 1.1.99.6
   pyruvate + AH2 <=> (R)-lactate + an oxidized electron acceptor  (intracellular)
   Genes: MetaCyc_GJNL_550_MONOMER

23. NADH:acceptor oxidoreductase, EC 1.6.99.3, 1.6.99.5
   H(+) + NADH(2-) + an oxidized electron acceptor <=> AH2 + NAD(+)  (intracellular)
   Genes: MetaCyc_GJNL_389_MONOMER or MetaCyc_GJNL_692_MONOMER or MetaCyc_GJNL_387_MONOMER or MetaCyc_GJNL_694_MONOMER or MetaCyc_GJNL_831_MONOMER

24. formate:acceptor oxidoreductase, EC 1.1.99.33
   H(+) + formate + an oxidized electron acceptor <=> CO(2) + AH2  (intracellular)
   Genes: MetaCyc_GJNL_832_MONOMER

25. pyruvate:NAD+ 2-oxidoreductase (CoA-acetylating), EC 1.2.1.-, 1.2.1.51, 1.2.4.1, 1.8.1.4, 2.3.1.12
   CoA + pyruvate + NAD(+) <=> NADH(2-) + CO(2) + acetyl-CoA(4-)  (intracellular)
   Genes: hypD [Aboo_0169] or ABOO_RS01520 [Aboo_0298] or ABOO_RS01525 [Aboo_0299] or ABOO_RS01530 [Aboo_0300] or porB [Aboo_0301] or ABOO_RS02500 [Aboo_0496] or ABOO_RS07255 [Aboo_1437] or porA [Aboo_1438] or ABOO_RS08010 [Aboo_1439] or ABOO_RS08015 [Aboo_1440] or MetaCyc_GJNL_513_MONOMER

26. MNXR62028_i, EC 2.3.1.9
   CoA + 2-methylacetoacetyl-CoA(4-) <=> acetyl-CoA(4-) + propanoyl-CoA  (intracellular)
   Genes: MetaCyc_GJNL_349_MONOMER

27. MNXR62625_i, EC 2.3.1.9
   CoA + β-ketovaleryl-CoA <=> acetyl-CoA(4-) + propanoyl-CoA  (intracellular)
   Genes: MetaCyc_GJNL_349_MONOMER

28. MNXR61498_i, EC 2.3.1.154
   CoA + 3-oxopristanoyl-CoA(4-) <=> 4,8,12-trimethyltridecanoyl-CoA(4-) + propanoyl-CoA  (intracellular)
   Genes: MetaCyc_GJNL_1239_MONOMER

29. MNXR62080_i, EC 6.4.1.3
   H(+) + ADP + phosphate + (S)-methylmalonyl-CoA <=> ATP + bicarbonate + propanoyl-CoA  (intracellular)
   Genes: MetaCyc_GJNL_1405_MONOMER

30. R07641, EC 6.3.4.16, 6.3.5.5
   2 H(+) + carbamoyl phosphate(2-) + 2 ADP + phosphate <=> NH4(+) + 2 ATP + bicarbonate  (intracellular)

31. MNXR6776_i, EC 4.1.1.31
   oxaloacetate + phosphate <=> bicarbonate + phosphoenolpyruvate  (intracellular)

32. MNXR62608_i, EC 4.1.1.32
   CO(2) + phosphoenolpyruvate + IDP <=> ITP(3-) + oxaloacetate  (intracellular)
   Genes: MetaCyc_GJNL_912_MONOMER

33. MNXR37177_i, EC 1.1.5.4
   a quinone + (S)-malate <=> a quinol + oxaloacetate  (intracellular)
   Genes: MetaCyc_GJNL_618_MONOMER

34. MNXR52452_i, EC 1.1.5.4
   a menaquinol + oxaloacetate <=> a menaquinone + (S)-malate  (intracellular)

35. MNXR61451_i, EC 1.12.5.1
   H2 + a menaquinone <=> a menaquinol  (intracellular)
   Genes: MetaCyc_GJNL_687_MONOMER

36. MNXR63898_i, EC 1.12.99.6
   2 H(+) + H2 + a menaquinone <=> 2 H(+) + a menaquinol  (intracellular)
   Genes: MetaCyc_GJNL_83_MONOMER

37. MNXR52433_i, EC 1.7.2.3
   H2O + trimethylamine + a menaquinone <=> H(+) + a menaquinol + trimethylamine N-oxide  (intracellular)
   Genes: MetaCyc_GJNL_67_MONOMER

38. MNXR52112_i, EC 1.3.5.4
   succinate(2-) + a menaquinone <=> a menaquinol + fumarate(2-)  (intracellular)
   Genes: MetaCyc_GJNL_1014_MONOMER

39. MNXR61472_i, EC 1.7.2.3
   H2O + 2 ferricytochrome c + trimethylamine <=> 2 H(+) + 2 a reduced c-type cytochrome + trimethylamine N-oxide  (intracellular)
   Genes: MetaCyc_GJNL_67_MONOMER

40. MNXR61999_i, EC 1.1.2.3
   (S)-lactate + 2 ferricytochrome c <=> 2 a reduced c-type cytochrome + pyruvate  (intracellular)
   Genes: MetaCyc_GJNL_618_MONOMER

41. MNXR24112_i, EC 1.2.4.1
   H(+) + pyruvate + a [pyruvate dehydrogenase E2 protein] N6-lipoyl-L-lysine <=> CO(2) + a [pyruvate dehydrogenase E2 protein] N6-S-acetyldihydrolipoyl-L-lysine  (intracellular)

42. MNXR62612_i
   Thiamine diphosphate + a [pyruvate dehydrogenase E2 protein] N6-S-acetyldihydrolipoyl-L-lysine <=> a [pyruvate dehydrogenase E2 protein] N6-lipoyl-L-lysine + 2-Hydroxyethyl-ThPP  (intracellular)

43. MNXR24110_i, EC 1.8.1.4
   H(+) + NADH(2-) + a [pyruvate dehydrogenase E2 protein] N6-lipoyl-L-lysine <=> a [pyruvate dehydrogenase E2 protein] N6-dihydrolipoyl-L-lysine + NAD(+)  (intracellular)

44. MNXR24111_i, EC 2.3.1.12
   CoA + a [pyruvate dehydrogenase E2 protein] N6-S-acetyldihydrolipoyl-L-lysine <=> a [pyruvate dehydrogenase E2 protein] N6-dihydrolipoyl-L-lysine + acetyl-CoA(4-)  (intracellular)

45. MNXR61851_i, EC 2.3.1.9
   CoA + acetoacetyl-CoA <=> 2 acetyl-CoA(4-)  (intracellular)
   Genes: MetaCyc_GJNL_349_MONOMER

46. MNXR61984_i, EC 2.3.3.10
   H2O + acetyl-CoA(4-) + acetoacetyl-CoA <=> H(+) + CoA + (3S)-3-hydroxy-3-methylglutaryl-CoA(5-)  (intracellular)
   Genes: MetaCyc_GJNL_348_MONOMER

47. MNXR61853_i, EC 2.3.1.169
   CoA + a [methyl-Co(III) corrinoid Fe-S protein] + carbon monoxide <=> acetyl-CoA(4-) + a [Co(I) corrinoid Fe-S protein]  (intracellular)
   Genes: MetaCyc_GJNL_328_MONOMER

48. MNXR20546_i, EC 2.1.1.258
   5-methyltetrahydrofolate(2-) + a [Co(I) corrinoid Fe-S protein] <=> (6S)-5,6,7,8-tetrahydrofolate + a [methyl-Co(III) corrinoid Fe-S protein]  (intracellular)

49. MNXR20390_i, EC 2.1.2.10
   a [glycine-cleavage complex H protein] N6-aminomethyldihydrolipoyl-L-lysine + (6S)-5,6,7,8-tetrahydrofolate <=> a [glycine-cleavage complex H protein] N6-dihydrolipoyl-L-lysine + NH4(+) + (6R)-5,10-methylenetetrahydrofolate  (intracellular)
   Genes: MetaCyc_GJNL_486_MONOMER

50. MNXR23378_i, EC 1.8.1.4
   H(+) + NADH(2-) + a [glycine-cleavage complex H protein] N6-lipoyl-L-lysine <=> a [glycine-cleavage complex H protein] N6-dihydrolipoyl-L-lysine + NAD(+)  (intracellular)

51. 2-Oxoglutarate dehydrogenase complex, EC 1.2.1.52, 1.2.4.2, 1.8.1.4, 2.3.1.61
   CoA + 2-oxoglutarate + NAD(+) <=> NADH(2-) + CO(2) + succinyl-CoA(5-)  (intracellular)
   Genes: ABOO_RS00310 [Aboo_0057] or ABOO_RS00315 [Aboo_0058] or ABOO_RS00320 [Aboo_0059] or ABOO_RS00325 [Aboo_0060] or ABOO_RS02500 [Aboo_0496]

52. 2-oxoglutarate:[dihydrolipoyllysine-residue succinyltransferase]-lipoyllysine 2-oxidoreductase (decarboxylating, acceptor-succinylating), EC 1.2.4.2
   2 H(+) + 2-oxoglutarate + Enzyme N6-(lipoyl)lysine <=> CO(2) + [Dihydrolipoyllysine-residue succinyltransferase] S-succinyldihydrolipoyllysine  (intracellular)
   Genes: ABOO_RS00310 [Aboo_0057] or ABOO_RS00315 [Aboo_0058] or ABOO_RS00320 [Aboo_0059] or ABOO_RS00325 [Aboo_0060] or ABOO_RS02500 [Aboo_0496]

53. R09094
   H(+) + formate <=> CO(2) + H2  (intracellular)
   Genes: fdhF [Aboo_0808] or ABOO_RS04955 [Aboo_0980] or MetaCyc_GJNL_801_MONOMER

54. RXN-13158.c, EC 1.1.1.85
   NAD(+) + (2R,3S)-3-isopropylmalate(2-) <=> NADH(2-) + CO(2) + 4-methyl-2-oxopentanoate  (intracellular)
   Genes: ABOO_RS00860 [Aboo_0166] or MetaCyc_GJNL_171_MONOMER

55. R03758, EC 1.1.1.103
   2 H(+) + L-2-amino-3-oxobutanoate <=> ammonioacetone + CO(2)  (intracellular)

56. MNXR63219_i
   H(+) + a 2(R)-hydroperoxy fatty acid <=> CO(2) + H2O + fatty aldehyde  (intracellular)

57. MNXR3068_i, EC 1.1.1.286, 1.1.1.41
   D-threo-isocitrate(3-) + NAD(+) <=> NADH(2-) + CO(2) + 2-oxoglutarate  (intracellular)
   Genes: MetaCyc_GJNL_1509_MONOMER

58. L-Lysine:2-oxoglutarate 6-aminotransferase, EC 2.6.1.36
   2-oxoglutarate + L-lysinium(1+) <=> allysine zwitterion + L-glutamate  (intracellular)
   Genes: lat [Aboo_0464] or MetaCyc_GJNL_479_MONOMER

59. L-glutamate:ferredoxin oxidoreductase (deaminating), EC 1.4.7.1
   3 H(+) + NH4(+) + 2 reduced ferredoxin + 2-oxoglutarate <=> 2 oxidized ferredoxin + H2O + L-glutamate  (intracellular)
   Genes: MetaCyc_GJNL_87_MONOMER

60. MNXR57132_i, EC 1.2.7.4
   H(+) + CO(2) + reduced ferredoxin <=> oxidized ferredoxin + H2O + carbon monoxide  (intracellular)

61. MNXR57577_i, EC 4.1.99.17
   3 H(+) + 5'-deoxyadenosine + formate + L-methionine zwitterion + 4-amino-2-methyl-5-phosphonatomethylpyrimidine(2-) + carbon monoxide <=> S-adenosyl-L-methionine + 5-amino-1-(5-phosphonato-D-ribosyl)imidazol-3-ium  (intracellular)
   Genes: MetaCyc_GJNL_811_MONOMER

62. MNXR20781_i, EC 1.97.1.-
   S-adenosyl-L-methionine + an inactive ribonucleoside triphosphate reductase <=> an active ribonucleoside triphosphate reductase + 5'-deoxyadenosine + L-methionine zwitterion  (intracellular)
   Genes: MetaCyc_GJNL_531_MONOMER

63. MNXR49917_i, EC 1.97.1.4
   S-adenosyl-L-methionine + a reduced flavodoxin + a [formate C acetyltransferase]-glycine <=> a [formate C acetyltransferase]-glycin -2-yl radical + a flavodoxin semiquinone + 5'-deoxyadenosine + L-methionine zwitterion  (intracellular)
   Genes: MetaCyc_GJNL_173_MONOMER

64. MNXR61744_i, EC 3.4.11.18
   H2O + a protein with N-terminal methionine <=> L-methionine zwitterion + a peptide  (intracellular)
   Genes: MetaCyc_GJNL_776_MONOMER

65. MNXR24120_i, EC 2.4.99.17
   2 H(+) + an epoxyqueuosine34 in tRNA + adenine + L-methionine zwitterion <=> a 7-aminomethyl-7-deazaguanosine34 in tRNA + S-adenosyl-L-methionine  (intracellular)
   Genes: MetaCyc_GJNL_1336_MONOMER

66. MNXR63854_i, EC 2.4.2.29
   7-ammoniomethyl-7-deazaguanine + a guanine34 in tRNA <=> a 7-aminomethyl-7-deazaguanosine34 in tRNA + guanine  (intracellular)
   Genes: MetaCyc_GJNL_1455_MONOMER

67. MNXR62085_i, EC 2.4.2.29
   H(+) + queuine + a guanine34 in tRNA <=> guanine + queuosine at position 34 of a tRNA  (intracellular)
   Genes: MetaCyc_GJNL_1455_MONOMER

68. MNXR63742_i
   H(+) + S-adenosyl-L-homocysteine + tacrolimus (anhydrous) <=> 31-O-desmethylFK-506 + S-adenosyl-L-methionine  (intracellular)
   Genes: MetaCyc_GJNL_283_MONOMER

69. MNXR49457_i
   H(+) + 5'-S-methyl-5'-thioadenosine + 2-(3-carboxy-3-aminopropyl)-L-histidine in eEF-2 <=> S-adenosyl-L-methionine + an L-histidine in eEF-2  (intracellular)

70. MNXR21425_i, EC 2.1.1.98
   H(+) + diphthine in eEF-2 + S-adenosyl-L-homocysteine <=> S-adenosyl-L-methionine + 2-[3-carboxy-3-(dimethylammonio)propyl]-L-histidine in eEF-2  (intracellular)
   Genes: MetaCyc_GJNL_609_MONOMER

71. MNXR21426_i, EC 2.1.1.98
   H(+) + S-adenosyl-L-homocysteine + 2-[3-carboxy-3-(dimethylammonio)propyl]-L-histidine in eEF-2 <=> S-adenosyl-L-methionine + 2-[3-carboxy-3-(methylammonio)propyl]-L-histidine in eEF-2  (intracellular)
   Genes: MetaCyc_GJNL_609_MONOMER

72. MNXR37393_i, EC 2.1.1.98
   H(+) + S-adenosyl-L-homocysteine + 2-[3-carboxy-3-(methylammonio)propyl]-L-histidine in eEF-2 <=> S-adenosyl-L-methionine + 2-(3-carboxy-3-aminopropyl)-L-histidine in eEF-2  (intracellular)
   Genes: MetaCyc_GJNL_609_MONOMER

73. MNXR49698_i, EC 2.1.1.-
   S-adenosyl-L-homocysteine + a methylated methyl acceptor <=> S-adenosyl-L-methionine + a demethylated methyl acceptor  (intracellular)

74. MNXR19361_i, EC 2.1.1.77
   H(+) + S-adenosyl-L-homocysteine + a protein L-β-isoaspartate α-methyl ester <=> S-adenosyl-L-methionine + a [protein]-L-β-isoaspartate  (intracellular)
   Genes: MetaCyc_GJNL_228_MONOMER

75. MNXR61786_i, EC 3.4.21.89
   H2O + a peptide with a leader sequence <=> a leader sequence + a peptide  (intracellular)
   Genes: MetaCyc_GJNL_2_MONOMER

76. MNXR61742_i, EC 3.4.11.15, 3.4.11.20, 3.4.11.21, 3.4.11.3, 3.4.11.6, 3.4.18.1, 3.4.21.-, 3.4.21.1, 3.4.21.10, 3.4.21.100, 3.4.21.102, 3.4.21.103, 3.4.21.106, 3.4.21.107, 3.4.21.108, 3.4.21.109, 3.4.21.112, 3.4.21.117, 3.4.21.118, 3.4.21.12, 3.4.21.19, 3.4.21.2, 3.4.21.20, 3.4.21.25, 3.4.21.26, 3.4.21.3, 3.4.21.34, 3.4.21.35, 3.4.21.36, 3.4.21.37, 3.4.21.39, 3.4.21.4, 3.4.21.48, 3.4.21.49, 3.4.21.50, 3.4.21.53, 3.4.21.57, 3.4.21.59, 3.4.21.61, 3.4.21.62, 3.4.21.63, 3.4.21.64, 3.4.21.65, 3.4.21.66, 3.4.21.67, 3.4.21.70, 3.4.21.71, 3.4.21.76, 3.4.21.78, 3.4.21.79, 3.4.21.80, 3.4.21.81, 3.4.21.82, 3.4.21.90, 3.4.21.91, 3.4.21.92, 3.4.21.93, 3.4.21.94, 3.4.21.96, 3.4.21.97, 3.4.21.99, 3.4.22.1, 3.4.22.10, 3.4.22.15, 3.4.22.16, 3.4.22.2, 3.4.22.25, 3.4.22.27, 3.4.22.3, 3.4.22.30, 3.4.22.31, 3.4.22.32, 3.4.22.33, 3.4.22.34, 3.4.22.35, 3.4.22.37, 3.4.22.38, 3.4.22.39, 3.4.22.41, 3.4.22.42, 3.4.22.43, 3.4.22.44, 3.4.22.46, 3.4.22.47, 3.4.22.48, 3.4.22.50, 3.4.22.51, 3.4.22.52, 3.4.22.6, 3.4.22.67, 3.4.22.7, 3.4.22.8, 3.4.23.1, 3.4.23.12, 3.4.23.16, 3.4.23.18, 3.4.23.19, 3.4.23.2, 3.4.23.20, 3.4.23.21, 3.4.23.22, 3.4.23.23, 3.4.23.24, 3.4.23.25, 3.4.23.26, 3.4.23.28, 3.4.23.29, 3.4.23.3, 3.4.23.30, 3.4.23.31, 3.4.23.32, 3.4.23.34, 3.4.23.40, 3.4.23.41, 3.4.23.42, 3.4.23.44, 3.4.23.47, 3.4.23.49, 3.4.23.5, 3.4.24.1, 3.4.24.11, 3.4.24.12, 3.4.24.15, 3.4.24.17, 3.4.24.18, 3.4.24.20, 3.4.24.21, 3.4.24.22, 3.4.24.23, 3.4.24.24, 3.4.24.25, 3.4.24.26, 3.4.24.27, 3.4.24.28, 3.4.24.29, 3.4.24.30, 3.4.24.31, 3.4.24.33, 3.4.24.34, 3.4.24.35, 3.4.24.36, 3.4.24.37, 3.4.24.38, 3.4.24.39, 3.4.24.40, 3.4.24.41, 3.4.24.42, 3.4.24.43, 3.4.24.44, 3.4.24.45, 3.4.24.46, 3.4.24.47, 3.4.24.48, 3.4.24.49, 3.4.24.50, 3.4.24.51, 3.4.24.52, 3.4.24.53, 3.4.24.54, 3.4.24.6, 3.4.24.60, 3.4.24.61, 3.4.24.62, 3.4.24.63, 3.4.24.65, 3.4.24.66, 3.4.24.67, 3.4.24.69, 3.4.24.72, 3.4.24.73, 3.4.24.74, 3.4.24.78, 3.4.24.81, 3.4.24.83, 3.4.24.85, 3.4.25.1, 5.3.4.1
   protein polypeptide chain <=> a peptide  (intracellular)
   Genes: MetaCyc_GJNL_1167_MONOMER or MetaCyc_GJNL_126_MONOMER or MetaCyc_GJNL_190_MONOMER

77. MNXR61809_i, EC 3.4.24.57
   H2O + a O-sialoglycoprotein <=> a peptide  (intracellular)
   Genes: MetaCyc_GJNL_674_MONOMER

78. MNXR61739_i, EC 3.4.11.1, 3.4.11.14, 3.4.11.16, 3.4.11.9, 3.4.16.5, 3.4.17.1, 3.4.17.18, 3.4.17.19
   H2O + a peptide <=> an L-amino acid + a peptide  (intracellular)
   Genes: MetaCyc_GJNL_439_MONOMER

79. MNXR61767_i, EC 3.4.19.3, 3.4.19.6
   H2O + a 5-oxoprolyl-peptide <=> a peptide + 5-oxo-L-prolinate  (intracellular)
   Genes: MetaCyc_GJNL_1315_MONOMER

80. 3-(indol-3-yl)pyruvate:ferredoxin oxidoreductase (decarboxylating,CoA-indole-acetylating), EC 1.2.7.8
   CO(2) + reduced ferredoxin + indol-3-ylacetyl-CoA(4-) <=> CoA + oxidized ferredoxin + 3-(indol-3-yl)pyruvate  (intracellular)
   Genes: MetaCyc_GJNL_312_MONOMER or MetaCyc_GJNL_313_MONOMER

81. aldehyde:ferredoxin oxidoreductase, EC 1.2.7.5
   3 H(+) + 2 reduced ferredoxin + fatty acid anion <=> 2 oxidized ferredoxin + H2O + aldehyde  (intracellular)
   Genes: MetaCyc_GJNL_441_MONOMER or MetaCyc_GJNL_836_MONOMER or MetaCyc_GJNL_1153_MONOMER or MetaCyc_GJNL_1385_MONOMER or MetaCyc_GJNL_1591_MONOMER

82. MNXR37110_i, EC 6.3.2.17
   ATP + an N10-formyl-tetrahydrofolate + L-glutamate <=> ADP + an N10-formyl-tetrahydrofolate + phosphate  (intracellular)

83. MNXR22734_i, EC 6.3.4.3
   ADP + an N10-formyl-tetrahydrofolate + phosphate <=> a tetrahydrofolate-glutamate + ATP + formate  (intracellular)
   Genes: MetaCyc_GJNL_655_MONOMER

84. MNXR63351_i
   2 H(+) + H2O + dioxygen + 4-Imidazolone-5-propanoate <=> NH4(+) + formate + 4-oxoglutaramate  (intracellular)

85. MNXR22864_i
   H2O + formyl-isoglutamine <=> formate + L-isoglutamine  (intracellular)

86. glycinamide ribonucleotide transformylase, EC 2.1.2.-
   H(+) + N(2)-formyl-N(1)-(5-phospho-D-ribosyl)glycinamide(2-) + ADP + phosphate <=> ATP + formate + N(1)-(5-phospho-D-ribosyl)glycinamide(1-)  (intracellular)
   Genes: MetaCyc_GJNL_499_MONOMER

87. MNXR22038_i
   H(+) + a reduced hydrogenase 3 + CO(2) <=> an oxidized hydrogenase 3 + formate  (intracellular)
   Genes: MetaCyc_GJNL_832_MONOMER

88. MNXR62576_i
   2 H(+) + a reduced hydrogenase 3 <=> an oxidized hydrogenase 3 + H2  (intracellular)

89. hydrogen:2-(2,3-dihydropentaprenyloxy)phenazine oxidoreductase, EC 1.12.2.-, 1.12.98.3
   methanophenazine + H2 <=> dihydromethanophenazine  (intracellular)
   Genes: MetaCyc_GJNL_1011_MONOMER

90. MNXR8196_i, EC 1.8.98.1
   methanophenazine + coenzyme M + coenzyme B(3-) <=> CoM-S-S-CoB(4-) + dihydromethanophenazine  (intracellular)
   Genes: MetaCyc_GJNL_1008_MONOMER

91. Coenzyme B:coenzyme M:methanophenazine oxidoreductase, EC 1.8.98.1
   coenzyme M + Coenzyme B <=> CoM-S-S-CoB(4-)  (intracellular)
   Genes: ABOO_RS04935 [Aboo_0976] or ABOO_RS04930 [Aboo_0975] or ABOO_RS04940 [Aboo_0977]

92. Reduced ferredoxin:dinitrogen oxidoreductase (ATP-hydrolysing), EC 1.18.6.1
   H2 <=> 2 H(+) + 2 e(-)  (intracellular)
   Genes: MetaCyc_GJNL_1011_MONOMER

93. MNXR24226_i
   H(+) + NH4(+) <=> NH4(+)  (intracellular)

94. MNXR21397_i, EC 6.3.1.-
   H(+) + diphosphate(3-) + N-acetylmuramoyl-L-alanyl-D-isoglutaminyl-N-(β-D-asparaginyl)-L-lysyl-D-alanyl-D-alanine-diphosphoundecaprenyl-N-acetylglucosamine + AMP <=> N-acetylmuramoyl-L-alanyl-D-isoglutaminyl-N-(β-D-asparatyl)-L-lysyl-D-alanyl-D-alanine-diphosphoundecaprenyl-N-acetylglucosamine + NH4(+) + ATP  (intracellular)
   Genes: MetaCyc_GJNL_752_MONOMER

95. MNXR55300_i, EC 3.5.4.-
   H(+) + H2O + 2,5-diamino-6-(5-phospho-D-ribitylamino)pyrimidin-4(3H)-one <=> 5-amino-6-(5-phospho-D-ribitylamino)uracil + NH4(+)  (intracellular)

96. MNXR37090_i, EC 6.3.1.14
   ADP + phosphate + diphthamide in eEF-2 <=> diphthine in eEF-2 + NH4(+) + ATP  (intracellular)

97. L-aspartate:NADP+ oxidoreductase (deaminating), EC 1.4.1.21
   H2O + L-aspartate(1-) + NADP(+) <=> H(+) + NH4(+) + oxaloacetate + NADPH  (intracellular)
   Genes: MetaCyc_GJNL_372_MONOMER

98. MNXR37108_i, EC 6.3.2.17
   a tetrahydrofolate-glutamate + ATP + L-glutamate <=> a tetrahydrofolate-glutamate + ADP + phosphate  (intracellular)

99. MNXR37935_i, EC 6.3.2.17
   a 5,10-methylene-tetrahydrofolate + ATP + L-glutamate <=> a 5,10-methylene-tetrahydrofolate + ADP + phosphate  (intracellular)

100. MNXR63614_i, EC 6.3.5.11
   2 H2O + 2 ATP + 2 L-glutamine zwitterion + cobyrinate <=> 3 H(+) + 2 ADP + 2 L-glutamate + 2 phosphate + cob(II)yrinic acid a,c diamide(4-)  (intracellular)
   Genes: MetaCyc_GJNL_849_MONOMER or MetaCyc_GJNL_850_MONOMER

101. MNXR61625_i
   CoA + 2-oxoglutarate + NAD(+) <=> NADH(2-) + CO(2) + succinyl-CoA  (intracellular)
   Genes: MetaCyc_GJNL_513_MONOMER